One subsystem of AGORA2 Streptococcus agalactiae BSU454, a genome-scale metabolic model of Streptococcus agalactiae BSU454, version 2.01: 12 reactions and 12 genes.

- 2-Deoxy-5-hydroxymethylcytidine-5-diphosphate + ATP ⇌ 2-Deoxy-5-hydroxymethylcytidine-5-triphosphate + ADP in the cytosol. ATP:2-deoxy-5-hydroxymethylcytidine-5-diphosphate phosphotransferase, encoded by WP_000438314.1.
- dCMP + H2O + H+ → dUMP + Ammonium in the cytosol. dCMP deaminase irreversible, encoded by SAG0093_RS115575.
- dUMP + H2O → Deoxyuridine + phosphate in the cytosol. 5-Nucleotidase (dUMP) (EC 3.1.3.5, 3.1.3.89), encoded by SAG0093_RS118980. Rhea 29358; KEGG R02102; MetaNetX MNXR102028.
- dCTP + 2 H2O → dUMP + Ammonium + Diphosphate in the cytosol. dCTP aminohydrolase (dUMP-forming), encoded by WP_000526762.1 or SAG0093_RS113095. MetaNetX MNXR93919.
- dUTP + H2O → dUMP + H+ + Diphosphate in the cytosol. DUTP Diphosphatase (EC 3.6.1.-, 3.6.1.23, 3.6.1.9), encoded by SAG0093_RS111110 or (WP_000905325.1 or SAG0093_RS117155). Rhea 10251; KEGG R02100; MetaNetX MNXR97822.
- H2O + UMP → phosphate + Uridine in the cytosol. 5-Nucleotidase (UMP) (EC 3.1.3.5), encoded by SAG0093_RS118980. Rhea 29362; KEGG R00963; MetaNetX MNXR102032.
- phosphate + Uridine ⇌ alpha-D-Ribose 1-phosphate + uracil in the cytosol. Pyrimidine-Nucleoside Phosphorylase (Uracil) (EC 2.4.2.2, 2.4.2.3), encoded by SAG0093_RS121055 or udp [WP_001182060.1] or SAG0093_RS119885. Rhea 24391; KEGG R01876; MetaNetX MNXR103377.
- dCMP + H2O → Deoxycytidine + phosphate in the cytosol. 5-Nucleotidase (dCMP) (EC 3.1.3.5, 3.1.3.89), encoded by SAG0093_RS118980. Rhea 29366; KEGG R01664; MetaNetX MNXR102033.
- Deoxycytidine + H2O + H+ → Deoxyuridine + Ammonium in the cytosol. Deoxycytidine Deaminase (EC 3.5.4.5), encoded by (SAG0093_RS113095 or WP_000526762.1) or SAG0093_RS119585. Rhea 13436; KEGG R02485; MetaNetX MNXR97207.
- CMP + H2O → Cytidine + phosphate in the cytosol. 5-Nucleotidase (CMP) (EC 3.1.3.5, 3.1.3.91), encoded by SAG0093_RS118980. Rhea 29370; KEGG R00511; MetaNetX MNXR102034.
- Cytidine + H2O + H+ → Ammonium + Uridine in the cytosol. Cytidine Deaminase (EC 3.5.4.5), encoded by (WP_000526762.1 or SAG0093_RS113095) or SAG0093_RS119585. Rhea 16072; KEGG R01878; MetaNetX MNXR97039.
- dTMP + H2O → phosphate + Thymidine in the cytosol. 5-Nucleotidase (dTMP) (EC 3.1.3.35, 3.1.3.5, 3.1.3.89), encoded by SAG0093_RS118980. Rhea 11083; KEGG R01569; MetaNetX MNXR102035.

Subsystem: Pyrimidine catabolism